ABC transporters - Bordetella pertussis B1917
KEGG pathway bpet02010
Organism: Bordetella pertussis B1917 (Prokaryotes > Bacteria > Betaproteobacteria > Bordetella)
The steps and any description are KEGG's general ones. This genome's genes are matched to them by orthology.
Class: Environmental Information Processing > Membrane transport

The ATP-binding cassette (ABC) transporters form one of the largest known protein families, and are widespread in bacteria, archaea, and eukaryotes. They couple ATP hydrolysis to active transport of a wide variety of substrates such as ions, sugars, lipids, sterols, peptides, proteins, and drugs. The structure of a prokaryotic ABC transporter usually consists of three components; typically two integral membrane proteins each having six transmembrane segments, two peripheral proteins that bind and hydrolyze ATP, and a periplasmic (or lipoprotein) substrate-binding protein. Many of the genes for the three components form operons as in fact observed in many bacterial and archaeal genomes. On the other hand, in a typical eukaryotic ABC transporter, the membrane spanning protein and the ATP-binding protein are fused, forming a multi-domain protein with the membrane-spanning domain (MSD) and the nucleotide-binding domain (NBD).

[Interactions and regulation (reference wiring, genes placed by orthology)]
* Sulfate/Thiosulfate is linked to cysA (relation type not given).
* Orthophosphate is linked to the complex of pstB + pstA + pstC + pstS (relation type not given).
* Tungstate is linked to the complex of B1917_2378 [tupC] + B1917_2377 [tupA] (relation type not given).
* L-Glutamine is linked to the complex of glnQ + glnP + glnH (relation type not given).
* Orthophosphoric monoester is linked to the complex of B1917_3256 [phnE]/B1917_3257 [phnE] + B1917_3260 [phnD] (relation type not given).
* Capsular polysaccharide is linked to the complex of kpsM + kpsT + kpsE (relation type not given).
* Taurine is linked to the complex of B1917_3686 [tauC] + B1917_3685 [tauA] (relation type not given).
* Alkanesulfonate is linked to the complex of B1917_3865 [ssuB]/B1917_3595 [ssuB] + B1917_3864 [ssuC]/B1917_3596 [ssuC] + B1917_3594 [ssuA]/B1917_3866 [ssuA] (relation type not given).
* L-Glutamate/L-Aspartate is linked to the complex of gltL + gltJ + gltK + B1917_0059 [gltI]/B1917_3058 [gltI] (relation type not given).
* Lipo-oligosaccharide is linked to the complex of nodI + nodJ (relation type not given).
* Fe3+ is linked to the complex of B1917_2399 [afuC]/B1917_1305 [afuC]/B1917_2186 [afuC] + B1917_1528 [afuB] group (B1917_1528 [afuB], B1917_2398 [afuB], B1917_1304 [afuB], B1917_2185 [afuB]) + tbpA group (tbpA, B1917_1303 [afuA], B1917_2183 [afuA], B1917_2179 [afuA]) (relation type not given).
* Molybdate is linked to the complex of modD + modC + modB/B1917_0725 [modA] (relation type not given).
* L-Cystine is linked to the complex of B1917_2494 [tcyC] + B1917_2493 [tcyB] + B1917_2492 [tcyA] (relation type not given).
* L-Amino acid is linked to the complex of B1917_3839 [aapP] + B1917_3840 [aapM] + B1917_3841 [aapQ] + B1917_3496 [aapJ]/B1917_1451 [aapJ]/B1917_3842 [aapJ] (relation type not given).
* Lipoprotein is linked to the complex of lolD + lolC (relation type not given).
* Putrescine is linked to the complex of B1917_2258 [potI] + B1917_2260 [potG] + B1917_2261 [potF] + B1917_2259 [potH] (relation type not given).
* Lipopolysaccharide is linked to the complex of B1917_0482 [lptB] + B1917_0327 [lptG] + B1917_2331 [lptF] (relation type not given).
* Maltose/Maltodextrin is linked to B1917_1021 [msmX] (relation type not given).
* Betaine/Choline/L-Proline is linked to the complex of B1917_1836 [proV] + B1917_1835 [proW] + B1917_1834 [proX]/B1917_3352 [proX] (relation type not given).
* Galactose oligosaccharide/Cyclomaltodextrin/Maltodextrin is linked to B1917_1021 [msmX] (relation type not given).
* L-Valine/L-Leucine/L-Isoleucine is linked to the complex of livF group (livF, B1917_3730 [livG], B1917_1109 [livF], B1917_0308 [livF], B1917_3177 [livF], B1917_0628 [livF], B1917_3356 [livF], B1917_3437 [livF]) + livG group (livG, B1917_3350 [livG], B1917_3436 [livG], B1917_3730 [livG], B1917_3178 [livG], B1917_0627 [livG], B1917_3357 [livG], B1917_1108 [livG], B1917_0307 [livG]) + livM group (livM, B1917_3350 [livG], B1917_3436 [livG], B1917_0964 [livM], B1917_3731 [livM], B1917_1107 [livM], B1917_0306 [livM], B1917_3180 [livM], B1917_0630 [livM], B1917_3353 [livM]) + livH group (livH, B1917_3179 [livH], B1917_0963 [livH], B1917_1867 [livH], B1917_0629 [livH], B1917_3732 [livH], B1917_3349 [livH], B1917_3354 [livH], B1917_1106 [livH], B1917_3435 [livH], B1917_0305 [livH]) + livK group (livK, livJ, B1917_0501 [livK], B1917_3181 [livK], B1917_0960 [livK], B1917_1868 [livK], B1917_1428 [livK], B1917_2329 [livK], B1917_0626 [livK], B1917_3728 [livK], B1917_3348 [livK], B1917_3355 [livK], B1917_1105 [livK], B1917_3434 [livK], B1917_0304 [livK]) (relation type not given).
* Melibiose/Raffinose/Isomaltotriose is linked to B1917_1021 [msmX] (relation type not given).
* Mannitol/D-Sorbitol is linked to B1917_1021 [msmX] (relation type not given).
* D-Methionine is linked to the complex of B1917_1038 [metN] + B1917_1037 [metI] + B1917_3174 [metQ] group (B1917_3174 [metQ], B1917_1036 [metQ], B1917_2560 [metQ], B1917_0386 [metQ]) (relation type not given).
* Sucrose/Maltose/alpha,alpha-Trehalose is linked to B1917_1021 [msmX] (relation type not given).
* Glutathione is linked to the complex of B1917_2308 [gsiA] + B1917_2305 [gsiD] + B1917_2306 [gsiC] + B1917_2307 [gsiB] (relation type not given).
* Cellobiose is linked to B1917_1021 [msmX] (relation type not given).
* alpha-1,5-L-Arabinobiose/alpha-1,5-L-Arabinotriose/alpha-1,5-L-Arabinotetraose is linked to B1917_1021 [msmX] (relation type not given).
* Chitobiose is linked to B1917_1021 [msmX] (relation type not given).
* Phospholipid is linked to the complex of B1917_0103 [mlaF]/B1917_3769 [mlaF] + B1917_0102 [mlaE]/B1917_3770 [mlaE] + B1917_3773 [mlaC] + B1917_3771 [mlaD] (relation type not given).
* D-Glucose/D-Mannose is linked to B1917_1021 [msmX] (relation type not given).
* Biotin is linked to the complex of B1917_3346 [bioN] + B1917_3345 [bioM] + B1917_3347 [bioY] (relation type not given).
* Biotin is linked to B1917_3347 [bioY] (relation type not given).
* sn-Glycerol 3-phosphate is linked to the complex of ugpC/B1917_0127 [ugpC] + ugpE/B1917_0124 [ugpE] + ugpA/B1917_0125 [ugpA] + ugpB/B1917_0126 [ugpB] (relation type not given).
* Glycerol is linked to the complex of B1917_1213 [glpQ] + B1917_1215 [glpV] + B1917_1211 [glpT] (relation type not given).

[Genes]
* sbp (B1917_2882): sulfate-binding protein [K23163]
* cysA (B1917_2879): sulfate transport ATP-binding protein [K02045; EC 7.3.2.3]
* B1917_2377: hypothetical protein [K05772]
* B1917_2378: ABC transporter ATP-binding protein [K06857; EC 7.3.2.6]
* B1917_3685: taurine ABC transporter substrate-binding protein [K15551]
* B1917_3686: ABC transporter permease [K15552]
* B1917_3594: hypothetical protein [K15553]
* B1917_3866: taurine ABC transporter substrate-binding protein [K15553]
* B1917_3864: ABC transporter permease [K15554]
* B1917_3596: ABC transporter permease [K15554]
* B1917_3865: ABC transporter ATP-binding protein [K15555; EC 7.6.2.14]
* B1917_3595: ABC transporter ATP-binding protein [K15555; EC 7.6.2.14]
* B1917_0725: molybdate ABC transporter substrate-binding protein [K02020]
* modB (B1917_0735): molybdate ABC transporter substrate-binding protein [K02020]
* modC (B1917_0736): molybdenum transport system permease [K02018]
* modD (B1917_0737): molybdenum transport ATP-binding protein [K02017; EC 7.3.2.5]
* tbpA (B1917_1529): iron binding protein [K02012]
* B1917_1303: ABC transporter substrate-binding protein [K02012]
* B1917_2183: iron ABC transporter substrate-binding protein [K02012]
* B1917_2179: regulatory lipoprotein [K02012]
* B1917_1528: inner membrane component of binding-protein-dependent transport system [K02011]
* B1917_2398: ABC transporter permease [K02011]
* B1917_1304: ABC transporter substrate-binding protein [K02011]
* B1917_2185: ABC transporter permease [K02011]
* B1917_2399: ABC transporter ATP-binding protein [K02010; EC 7.2.2.7]
* B1917_1305: ABC transporter ATP-binding protein [K02010; EC 7.2.2.7]
* B1917_2186: ABC transporter ATP binding protein [K02010; EC 7.2.2.7]
* B1917_2261: putrescine ABC transporter [K11073]
* B1917_2258: inner membrane permease polyamine transport protein [K11074]
* B1917_2259: inner membrane permease polyamine transport protein [K11075]
* B1917_2260: polyamine transport ATP-binding protein [K11076; EC 7.6.2.16]
* B1917_1834: glycine/betaine ABC transporter substrate-binding protein [K02002]
* B1917_3352: glycine/betaine ABC transporter substrate-binding protein [K02002]
* B1917_1835: binding-protein-dependent transport protein [K02001]
* B1917_1836: ABC transporter ATP-binding protein [K02000; EC 7.6.2.9]
* B1917_1021: ABC transporter ATP-binding protein [K10112; EC 7.5.2.-]
* B1917_3773: hypothetical protein [K07323]
* B1917_3771: mce related protein [K02067]
* B1917_0102: integral membrane protein [K02066]
* B1917_3770: hypothetical protein [K02066]
* B1917_0103: ABC transporter ATP-binding protein [K02065]
* B1917_3769: ABC transporter ATP-binding protein [K02065]
* B1917_1215: ABC transporter substrate-binding protein [K17321]
* B1917_1213: ABC transporter permease [K17323]
* B1917_1211: ABC transporter ATP-binding protein [K17325]
* B1917_0126: glycerol-3-phosphate ABC transporter substrate-binding protein [K05813]
* ugpB (B1917_2571): glycerol-3-phosphate ABC transporter substrate-binding protein [K05813]
* B1917_0125: inner membrane component of binding-protein-dependent transport system [K05814]
* ugpA (B1917_2570): sn-glycerol-3-phosphate ABC transporter permease [K05814]
* B1917_0124: inner membrane component of binding-protein-dependent transport system [K05815]
* ugpE (B1917_2569): sn-glycerol-3-phosphate transport system permease [K05815]
* B1917_0127: sugar ABC transporter ATP-binding protein [K05816; EC 7.6.2.10]
* ugpC (B1917_2568): glycerol-3-phosphate transporter ATP-binding protein [K05816; EC 7.6.2.10]
* pstS (B1917_2775): phosphate ABC transporter substrate-binding protein [K02040]
* pstC (B1917_2776): phosphate ABC transporter permease [K02037]
* pstA (B1917_2777): phosphate ABC transporter permease [K02038]
* pstB (B1917_2778): phosphate transporter ATP-binding protein [K02036; EC 7.3.2.1]
* B1917_3260: phosphonate ABC transporter substrate-binding protein [K02044]
* B1917_3256: binding-protein-dependent transport system permease [K02042]
* B1917_3257: binding-protein-dependent transport system inner membrane protein [K02042]
* glnH (B1917_1496): glutamine ABC transporter substrate-binding protein [K10036]
* glnP (B1917_1497): glutamine ABC transporter permease [K10037]
* glnQ (B1917_1498): glutamine ABC transporter ATP-binding protein [K10038; EC 7.4.2.1]
* B1917_0059: amino acid ABC transporter binding protein [K10001]
* B1917_3058: extracellular solute-binding protein [K10001]
* gltK (B1917_0057): glutamate/aspartate transport system permease [K10002]
* gltK (B1917_3056): glutamate/aspartate transport system permease [K10002]
* gltJ (B1917_0058): glutamate/aspartate transport system permease [K10003]
* gltL (B1917_3055): glutamate/aspartate transport ATP-binding protein [K10004; EC 7.4.2.1]
* B1917_3496: amino acid ABC transporter substrate-binding protein [K09969]
* B1917_1451: amino acid ABC transporter substrate-binding protein [K09969]
* B1917_3842: amino acid ABC transporter substrate-binding protein [K09969]
* B1917_3841: amino acid ABC transporter permease [K09970]
* B1917_3840: amino acid ABC transporter permease [K09971]
* B1917_3839: amino acid ABC transporter ATP-binding protein [K09972; EC 7.4.2.1]
* B1917_2492: amino acid ABC transporter substrate-binding protein [K02424]
* B1917_2493: amino acid ABC transporter permease [K10009]
* B1917_2494: amino acid ABC transporter ATP-binding protein [K10010; EC 7.4.2.1]
* B1917_0501: binding-protein-dependent transport protein [K01999]
* B1917_3181: branched-chain amino acid binding protein [K01999]
* B1917_0960: putative branched-chain amino acid-binding protein [K01999]
* B1917_1868: ABC transporter substrate-binding protein [K01999]
* livK (B1917_2750): amino acids binding protein [K01999]
* B1917_1428: amino acid ABC transporter substrate-binding protein [K01999]
* B1917_2329: ABC transporter substrate-binding protein [K01999]
* B1917_0626: amino acid binding protein [K01999]
* B1917_3728: hypothetical protein [K01999]
* B1917_3348: hypothetical protein [K01999]
* B1917_3355: hypothetical protein [K01999]
* B1917_1105: ABC transport solute-binding protein [K01999]
* livJ (B1917_2567): leu/Ile/val-binding protein [K01999]
* livJ (B1917_2575): leu/Ile/val-binding protein [K01999]
* B1917_3434: leu/Ile/val-binding protein [K01999]
* B1917_0304: ABC transporter substrate-binding protein [K01999]
* B1917_3179: branched-chain amino acid ABC transporter permease [K01997]
* B1917_0963: branched chain amino acid ABC transporter permease [K01997]
* B1917_1867: ABC transporter permease [K01997]
* livH (B1917_2752): high-affinity branched-chain amino acid transport system permease [K01997]
* B1917_0629: ABC transporter permease [K01997]
* B1917_3732: branched-chain amino acid ABC transporter permease [K01997]
* B1917_3349: branched-chain amino acid ABC transporter permease [K01997]
* B1917_3354: branched-chain amino acid ABC transporter permease [K01997]
* B1917_1106: ABC transporter permease [K01997]
* livH (B1917_2576): high-affinity branched-chain amino acid transport system permease [K01997]
* B1917_3435: branched-chain amino acid ABC transporter permease [K01997]
* B1917_0305: branched chain amino acid ABC transporter permease [K01997]
* B1917_3350: branched-chain amino acid ABC transporter [K01995, K01998]
* B1917_3436: branched-chain amino acid ABC transporter permease [K01995, K01998]
* B1917_0964: branched chain amino acid ABC transporter permease [K01998]
* B1917_3731: branched-chain amino acid ABC transporter permease [K01998]
* B1917_1107: ABC transporter ATP-binding protein [K01998]
* B1917_0306: branched chain amino acid ABC transporter permease [K01998]
* B1917_3180: branched-chain amino acid transport permease [K01998]
* B1917_0630: ABC transporter permease [K01998]
* B1917_3353: branched-chain amino acid ABC transporter permease [K01998]
* livM (B1917_2577): leucine/isoleucine/valine transporter permease subunit [K01998]
* B1917_3730: branched-chain amino acid ABC transporter ATP-binding protein [K01995, K01996]
* B1917_3178: branched-chain amino acid ABC transporter ATP-binding protein [K01995]
* livG (B1917_2753): high-affinity branched-chain amino acid transport ATP-binding protein [K01995]
* B1917_0627: ABC transporter ATP-binding protein [K01995]
* livG (B1917_1562): high-affinity branched-chain amino acid transport ATP-binding protein [K01995]
* B1917_3357: ABC transporter ATP-binding protein [K01995]
* B1917_1108: ABC transporter ATP-binding protein [K01995]
* livG (B1917_2578): leucine/isoleucine/valine transporter ATP-binding protein [K01995]
* B1917_0307: branched-chain amino acid transporter ATP-binding protein [K01995]
* livF (B1917_0966): high-affinity branched-chain amino acid transport ATP-binding protein [K01996]
* livF (B1917_2749): high-affinity branched-chain amino acid transport ATP-binding protein [K01996]
* B1917_1109: ABC transporter ATP-binding protein [K01996]
* B1917_0308: high-affinity branched-chain amino acid transporter ATP-binding protein [K01996]
* B1917_3177: branched-chain amino acid ABC transporter ATP-binding protein [K01996]
* B1917_0628: ABC transporter ATP-binding protein [K01996]
* livF (B1917_1561): high-affinity branched-chain amino acid transport ATP-binding protein [K01996]
* B1917_3356: ABC transporter ATP-binding protein [K01996]
* livF (B1917_2579): high-affinity branched-chain amino acid transport ATP-binding protein [K01996]
* B1917_3437: branched-chain amino acid ABC transporter ATP-binding protein [K01996]
* B1917_3174: hypothetical protein [K02073]
* B1917_1036: hypothetical protein [K02073]
* B1917_2560: hypothetical protein [K02073]
* B1917_0386: hypothetical protein [K02073]
* B1917_1037: ABC transporter permease [K02072]
* B1917_1038: ABC transporter ATP-binding protein [K02071]
* B1917_2307: peptide ABC transporter substrate-binding protein [K13889]
* B1917_2306: binding-protein-dependent transport permease [K13890]
* B1917_2305: binding-protein-dependent transport permease [K13891]
* B1917_2308: ABC transporter ATP-binding protein [K13892]
* B1917_3347: BioY family protein [K03523]
* B1917_3346: cobalt transport protein [K16783]
* B1917_3345: ABC transporter ATP-binding protein [K16784; EC 7.6.2.-]
* kpsE (B1917_1547): capsule polysaccharide export inner-membrane protein [K10107]
* kpsM (B1917_1545): polysialic acid ABC transporter permease [K09688]
* kpsT (B1917_1546): polysialic acid transport ATP-binding protein [K09689; EC 7.6.2.12]
* nodJ (B1917_2640): ABC transporter permease [K09694]
* nodI (B1917_2641): ABC transporter ATP-binding protein [K09695]
* lolC (B1917_2740): lipoprotein releasing system transmembrane protein [K09808]
* lolD (B1917_2739): lipoprotein releasing system ATP-binding protein [K09810; EC 7.6.2.-]
* B1917_2331: integral membrane protein [K07091]
* B1917_0327: hypothetical protein [K11720]
* B1917_0482: ABC transporter permease [K06861; EC 7.5.2.5]
* B1917_3844: permease [K09811]
* ftsE (B1917_3843): cell division ATP-binding protein [K09812]
* B1917_2234: ABC transporter [K11085; EC 7.5.2.6]
* cyaB (B1917_3062): cyclolysin secretion ATP-binding protein [K11004]
* B1917_2925: ABC transporter ATP-binding protein [K24821]
* B1917_0267: ABC transporter ATP-binding protein [K16012]
* B1917_0266: ABC transporter ATP-binding protein [K16013]
